One subsystem of 60133.73 (emmamglass/ProbioticsAndWomensHealth), a genome-scale metabolic model of Prevotella pallens: 3 reactions and 3 genes.
The model file names no subsystems; reactions are grouped by the subsystem or pathway that their identifiers have in BiGG, VMH, KEGG or MetaCyc, so a group may be only a fragment of its pathway.
Gene identifiers with a prefix, such as pit:PIN17_0094, appear to be sequence matches in KEGG and can belong to other species.

1. L-Aspartate 1-Carboxy-Lyase (Beta-Alanine-Forming), EC 4.1.1.11, 4.1.1.15
   L-Aspartate + H+ → beta-Alanine + CO2  (cytosol)
   Genes: pit:PIN17_0094

2. Pantoate:Beta-Alanine Ligase (Amp-Forming), EC 6.3.2.1
   Pantoate + ATP + beta-Alanine → PAN + PPi + AMP + 2 H+  (cytosol)
   Genes: pit:PIN17_0093

3. Propanoyl-Coa:(Acceptor) 2,3-Oxidoreductase, EC 1.3.99.3
   FADH2 + Acrylyl-CoA → FAD + Propionyl-CoA  (cytosol)
   Genes: lbj:LBJ_1648

Subsystem: beta-Alanine metabolism